Glyoxylate and dicarboxylate metabolism in Chlorobium phaeobacteroides (strain BS1)
Subsystem of Path2Models BMID000000141762, a genome-scale metabolic model of Chlorobium phaeobacteroides (strain BS1). It holds 17 reactions and 31 genes.
The model assigns no subsystems; reactions are grouped by the KEGG pathway of their KEGG reaction, so a group may be only a fragment of its pathway. Arrows are two-way because the pipeline did not curate directions.

- H2O + cis-aconitate(3-) <=> isocitrate(3-) in the intracellular. isocitrate hydro-lyase (cis-aconitate-forming) (EC 4.2.1.3), encoded by Cphamn1_1817 or Cphamn1_2466.
- H2O + cis-aconitate(3-) <=> citrate in the intracellular. citrate hydro-lyase (cis-aconitate-forming) (EC 4.2.1.3, 4.2.1.4), encoded by Cphamn1_1817 or Cphamn1_2466 or MetaCyc_GHME_1866_MONOMER or MetaCyc_GHME_2519_MONOMER.
- H2O + acetyl-CoA(4-) + oxaloacetate <=> H(+) + CoA + citrate in the intracellular. acetyl-CoA:oxaloacetate C-acetyltransferase (thioester-hydrolysing) (EC 2.3.3.1, 2.3.3.3, 4.1.3.7), encoded by Cphamn1_2068 or Cphamn1_1350 or Cphamn1_1351 or Cphamn1_1411 or MetaCyc_GHME_2119_MONOMER.
- H(+) + L-glutamine zwitterion + ADP + phosphate <=> NH4(+) + ATP + L-glutamate in the intracellular. L-Glutamate:ammonia ligase (ADP-forming) (EC 6.3.1.2), encoded by Cphamn1_0953 or MetaCyc_GHME_978_MONOMER.
- 2 H(+) + 2 reduced ferredoxin + 2-oxoglutarate + L-glutamine zwitterion <=> 2 oxidized ferredoxin + 2 L-glutamate in the intracellular. L-glutamate:ferredoxin oxidoreductase (transaminating) (EC 1.4.7.1), encoded by Cphamn1_0672 or MetaCyc_GHME_695_MONOMER or MetaCyc_GHME_2368_MONOMER or MetaCyc_GHME_694_MONOMER.
- glycine + (6S)-5,6,7,8-tetrahydrofolate + NAD(+) <=> NADH(2-) + CO(2) + NH4(+) + (6R)-5,10-methylenetetrahydrofolate in the intracellular. glycine synthase (EC 1.4.4.2, 1.8.1.4, 2.1.2.10), encoded by Cphamn1_0591 or Cphamn1_2020 or MetaCyc_GHME_2071_MONOMER.
- formate + NAD(+) <=> NADH(2-) + CO(2) in the intracellular. Formate:NAD+ oxidoreductase (EC 1.2.1.2), encoded by Cphamn1_0473.
- H(+) + NADH(2-) + oxaloacetate <=> NAD(+) + (S)-malate in the intracellular. (S)-malate:NAD+ oxidoreductase (EC 1.1.1.299, 1.1.1.37, 1.1.1.38), encoded by Cphamn1_0832 or MetaCyc_GHME_1078_MONOMER.
- (6R)-5,10-methylenetetrahydrofolate + H2O + glycine <=> L-serine + (6S)-5,6,7,8-tetrahydrofolate in the intracellular. 5,10-Methylenetetrahydrofolate:glycine hydroxymethyltransferase (EC 2.1.2.1), encoded by Cphamn1_0630 or Cphamn1_2020 or MetaCyc_GHME_652_MONOMER.
- L-serine + glyoxylate <=> glycine + 3-hydroxypyruvate in the intracellular. L-Serine:glyoxylate aminotransferase (EC 2.6.1.45), encoded by Cphamn1_0630.
- H2O + 10-formyltetrahydrofolate(2-) <=> H(+) + formate + (6S)-5,6,7,8-tetrahydrofolate in the intracellular. 10-Formyltetrahydrofolate amidohydrolase (EC 3.5.1.10), encoded by Cphamn1_1789 or MetaCyc_GHME_1834_MONOMER.
- succinyl-CoA(5-) <=> (R)-methylmalonyl-CoA(5-) in the intracellular. (R)-Methylmalonyl-CoA CoA-carbonylmutase (EC 5.4.99.2), encoded by Cphamn1_1173.
- (R)-methylmalonyl-CoA(5-) <=> (S)-methylmalonyl-CoA(5-) in the intracellular. Methylmalonyl-CoA epimerase (EC 5.1.99.1), encoded by Cphamn1_1175.
- 2 H(+) + 3-phospho-D-glycerate + 2-phosphonatoglycolate(3-) <=> D-ribulose 1,5-bisphosphate(4-) + dioxygen in the intracellular. D-Ribulose 1,5-bisphosphate oxygenase (EC 4.1.1.-, 4.1.1.39), encoded by Cphamn1_2007.
- 2 H2O + dioxygen <=> 2 hydrogen peroxide in the intracellular. hydrogen-peroxide:hydrogen-peroxide oxidoreductase (EC 1.11.1.21, 1.11.1.6), encoded by MetaCyc_GHME_159_MONOMER.
- H2O + 2-phosphonatoglycolate(3-) <=> glycolate + phosphate in the intracellular. 2-Phosphoglycolate phosphohydrolase (EC 3.1.3.18), encoded by Cphamn1_0484 or Cphamn1_1222.
- (2S)-ethylmalonyl-CoA <=> (S)-ethylmalonyl-CoA in the intracellular. (2S)-ethylmalonyl-CoA epimerase (EC 5.1.99.1), encoded by Cphamn1_1175.